Citric acid cycle in Salmonella enterica subsp enterica serovar Agona str 36 H 00
Subsystem of AGORA2 Salmonella enterica subsp enterica serovar Agona str 36 H 00, a genome-scale metabolic model of Salmonella enterica subsp enterica serovar Agona str 36 H 00, version 2.01. It holds 23 reactions and 39 genes.

1. aconitase (half-reaction A, Citrate hydro-lyase), EC 4.2.1.3
   Citrate ⇌ cis-Aconitate + Water  (cytosol)
   Genes: SA36_RS12285 or (SA36_RS18220 and (WP_000099463.1 or SA36_RS18220))

2. aconitase (half-reaction B, Isocitrate hydro-lyase), EC 4.2.1.3
   cis-Aconitate + Water ⇌ Isocitrate  (cytosol)
   Genes: SA36_RS12285 or (SA36_RS18220 and (WP_000099463.1 or SA36_RS18220))

3. isocitrate dehydrogenase NAD irreversible
   Isocitrate + Nicotinamide adenine dinucleotide → 2-Oxoglutarate + Carbon dioxide + Nicotinamide adenine dinucleotide - reduced  (cytosol)

4. 2-oxoglutarate dehydrogenase, EC 1.2.4.2
   2-Oxoglutarate + proton + Thiamine diphosphate → 3-Carboxy-1-hydroxypropyl-ThPP + Carbon dioxide  (cytosol)
   Genes: 1265617.3.1183_13.peg or 1265617.3.263_11.peg or 1265617.3.264_12.peg

5. 3-Carboxy-1-hydroxypropyl-ThPP:lipoamide, EC 1.2.4.2
   3-Carboxy-1-hydroxypropyl-ThPP + lipoamide ⇌ S-Succinyldihydrolipoamide + Thiamine diphosphate  (cytosol)
   Genes: 1265617.3.1183_13.peg or 1265617.3.263_11.peg or 1265617.3.264_12.peg

6. Isocitrate Dehydrogenase (NADP), EC 1.1.1.42
   Isocitrate + Nicotinamide adenine dinucleotide phosphate → 2-Oxoglutarate + Carbon dioxide + Nicotinamide adenine dinucleotide phosphate - reduced  (cytosol)
   Genes: 1265617.3.3363_7.peg

7. Isocitrate lyase, EC 4.1.3.1
   Isocitrate → glyoxylate + Succinate  (cytosol)
   Genes: 1265617.3.2816_41.peg

8. succinate dehydrogenase
   Flavin adenine dinucleotide oxidized + Succinate → Flavin adenine dinucleotide reduced + Fumarate  (cytosol)

9. fumarate reductase, EC 1.3.99.1
   Fumarate + Menaquinol 8 → Menaquinone 8 + Succinate  (cytosol)
   Genes: 1265617.3.1364_22.peg or 1265617.3.1366_24.peg or 1265617.3.1367_26.peg

10. succinate dehydrogenase (irreversible) (menaquinone8)
   Menaquinone 8 + Succinate → Fumarate + Menaquinol 8  (cytosol)
   Genes: 1265617.3.259_29.peg or 1265617.3.260_33.peg

11. fumarate reductase, EC 1.3.99.1
   2-Demethylmenaquinol 8 + Fumarate → 2-Demethylmenaquinone 8 + Succinate  (cytosol)
   Genes: 1265617.3.1364_22.peg or 1265617.3.1366_24.peg or 1265617.3.1367_26.peg

12. succinate dehydrogenase (irreversible), EC 1.3.5.2
   Ubiquinone-8 + Succinate → Fumarate + Ubiquinol-8  (cytosol)
   Genes: 1265617.3.259_29.peg or 1265617.3.260_33.peg

13. fumarate reductase, EC 1.3.99.1
   Fumarate + Ubiquinol-8 → Ubiquinone-8 + Succinate  (cytosol)

14. succinyl-CoA synthetase (ADP-forming), EC 6.2.1.5
   ATP + Coenzyme A + Succinate ⇌ ADP + hydrogenphosphate + Succinyl-CoA  (cytosol)
   Genes: 1265617.3.265_21.peg or 1265617.3.266_20.peg

15. succinyl-CoA:enzyme N6-(dihydrolipoyl)lysine S-succinyltransferase, irreversible
   dihydrolipoamide + Succinyl-CoA → S-Succinyldihydrolipoamide + Coenzyme A  (cytosol)
   Genes: 1265617.3.1183_13.peg or 1265617.3.263_11.peg or 1265617.3.264_12.peg

16. Fumarase, EC 4.2.1.2
   Fumarate + Water ⇌ L-malate  (cytosol)
   Genes: 1265617.3.1220_36.peg or 1265617.3.1221_34.peg or 1265617.3.1381_36.peg or 1265617.3.2224_35.peg

17. Malate Dehydrogenase, EC 1.1.1.299, 1.1.1.37
   L-malate + Nicotinamide adenine dinucleotide ⇌ proton + Nicotinamide adenine dinucleotide - reduced + Oxaloacetate  (cytosol)
   Genes: 1265617.3.2857_38.peg

18. ITP oxaloacetate carboxy lyase adding ITP phosphoenolpyruvate forming, irreversible
   ITP(3-) + Oxaloacetate → Carbon dioxide + IDP(3-) + Phosphoenolpyruvate  (cytosol)
   Genes: SA36_RS14095 or WP_006494236.1

19. Oxaloacetate synthase, reversible, EC 2.3.3.1, 2.3.3.3, 4.1.3.7
   Citrate + Coenzyme A + proton ⇌ Acetyl-CoA + Water + Oxaloacetate  (cytosol)
   Genes: 1265617.3.258.peg

20. phosphoenolpyruvate carboxykinase, EC 4.1.1.49
   ATP + Oxaloacetate → ADP + Carbon dioxide + Phosphoenolpyruvate  (cytosol)
   Genes: SA36_RS15205

21. malic enzyme (NAD), EC 1.1.1.38
   L-malate + Nicotinamide adenine dinucleotide → Carbon dioxide + Nicotinamide adenine dinucleotide - reduced + Pyruvate  (cytosol)
   Genes: SA36_RS17475 or WP_000450515.1

22. Citrate Lyase, EC 4.1.3.6
   Citrate → Acetate + Oxaloacetate  (cytosol)
   Genes: (SA36_RS10395 or SA36_RS11795) or (SA36_RS11800 or SA36_RS10400) or (SA36_RS11790 or SA36_RS10390)

23. succinate dehyrdogenase, EC 1.3.99.1
   Flavin adenine dinucleotide reduced + Ubiquinone-8 ⇌ Flavin adenine dinucleotide oxidized + Ubiquinol-8  (cytosol)
   Genes: ((SA36_RS13105 or SA36_RS08155) and (SA36_RS13100 or WP_000775561.1 or SA36_RS08150)) or SA36_RS08140 or SA36_RS08145

Genes: 1265617.3.1183_13.peg, 1265617.3.263_11.peg, 1265617.3.264_12.peg, SA36_RS12285, SA36_RS18220, WP_000099463.1, SA36_RS10395, SA36_RS11795, SA36_RS11800, SA36_RS10400, SA36_RS11790, SA36_RS10390, 1265617.3.1364_22.peg, 1265617.3.1366_24.peg, 1265617.3.1367_26.peg, 1265617.3.1220_36.peg, 1265617.3.1221_34.peg, 1265617.3.1381_36.peg, 1265617.3.2224_35.peg, 1265617.3.3363_7.peg, 1265617.3.2816_41.peg, 1265617.3.2857_38.peg, SA36_RS17475, WP_000450515.1, SA36_RS14095, WP_006494236.1, 1265617.3.258.peg, SA36_RS15205, SA36_RS13105, SA36_RS08155, SA36_RS13100, WP_000775561.1, SA36_RS08150, SA36_RS08140, SA36_RS08145, 1265617.3.259_29.peg, 1265617.3.260_33.peg, 1265617.3.265_21.peg, 1265617.3.266_20.peg